SRR9220570.asm1 (Gibbons-Lab/2021_microbiome_course_data): Lipid Metabolism
Organism: an organism or community that the file does not name
7 reactions and 3 genes.
The model file names no subsystems; reactions are grouped by the subsystem or pathway that their identifiers have in BiGG, VMH, KEGG or MetaCyc, so a group may be only a fragment of its pathway.

reaction | equation | compartment | EC | gene rule | PMID
GLCRt1: Transport by Glut-5 Transporter into Extracellular Space | D-Glucarate [extracellular space] <-> D-Glucarate [cytosol] | several | - | - | -
GLYCK_1: Glycerate kinase | ATP + (R)-Glycerate -> 3-Phospho-D-glycerate + ADP + H+ | cytosol | - | k141_9_232 | -
GPDDA1_1: Glycerophosphodiester phosphodiesterase (Glycerophosphocholine) | Sn-Glycero-3-phosphocholine + H2O -> Choline + Glycerol 3-phosphate + H+ | extracellular space | - | k141_19_51 | -
GPDDA2_1: Glycerophosphodiester phosphodiesterase (Glycerophosphoethanolamine) | Glycerophosphoglycerol + H2O -> Glycerol 3-phosphate + Glycerol + H+ | extracellular space | - | k141_19_51 | -
GPDDA3_1: Glycerophosphodiester phosphodiesterase (Glycerophosphoserine) | Glycerophosphoserine + H2O -> Glycerol 3-phosphate + H+ + L-Serine | extracellular space | - | k141_19_51 | -
GPDDA4_1: Glycerophosphodiester phosphodiesterase (Glycerophosphoglycerol) | Glycerophosphoglycerol [extracellular space] + H2O [cytosol] -> Glycerol 3-phosphate [cytosol] + Glycerol [cytosol] + H+ [cytosol] | several | - | k141_19_51 | -
NADDPp_1: NAD diphosphatase, peroxisomal | H2O + NAD+ <-> AMP + NMN + 2 H+ | cytosol | - | k141_29_540 | -

Genes: k141_9_232, k141_19_51, k141_29_540